119 (SBRG/bigg_models): Murein Biosynthesis
Organism: an organism or community that the file does not name
15 reactions and 10 genes.

1. Murein polymerizing transglycosylase (MPTG)
   2 Undecaprenyl-diphospho-N-acetylmuramoyl-(N-acetylglucosamine)-L-ala-D-glu-meso-2,6-diaminopimeloyl-D-ala-D-ala [cytosol] => 2 Undecaprenyl diphosphate [cytosol] + 2 H+ [cytosol] + two linked disacharide pentapeptide murein units (uncrosslinked, middle of chain) [periplasm]
   Genes: (BWG_3087 and BWG_0917) or (BWG_0142 and BWG_0917) or (BWG_0917 and BWG_2283)

2. Murein crosslinking transpeptidase 1A:(A2pm->D-ala) (periplasm) (MCTP1App)
   two linked disacharide pentapeptide murein units (uncrosslinked, middle of chain) => two disacharide linked murein units, pentapeptide crosslinked tetrapeptide (A2pm->D-ala) (middle of chain) + D-Alanine  (periplasm)
   Genes: BWG_0079 or BWG_0506 or BWG_0142 or BWG_3087

3. Murein D,D-carboxypeptidase (murein5px4p) (periplasm) (MDDCP1pp), EC 3.4.16.4
   H2O + two disacharide linked murein units, pentapeptide crosslinked tetrapeptide (A2pm->D-ala) (middle of chain) => two disacharide linked murein units, tetrapeptide corsslinked tetrapeptide (A2pm->D-ala) (middle of chain) + D-Alanine  (periplasm)
   Genes: BWG_0503 or BWG_2884 or BWG_0692 or BWG_1800

4. Murein L,D-carboxypeptidase (murein5px4p) (periplasm) (MLDCP1App), EC 3.4.17.13
   H2O + two disacharide linked murein units, pentapeptide crosslinked tetrapeptide (A2pm->D-ala) (middle of chain) => D-Alanyl-D-alanine + two disacharide linked murein units, tripeptide crosslinked tetrapeptide (A2pm->D-ala) (middle of chain)  (periplasm)

5. Murein crosslinking transpeptidase 1B:(A2pm->A2pm) (periplasm) (MCTP1Bpp)
   two linked disacharide pentapeptide murein units (uncrosslinked, middle of chain) => D-Alanyl-D-alanine + two disacharide linked murein units, pentapeptide corsslinked tripeptide (A2pm->A2pm) (middle of chain)  (periplasm)
   Genes: BWG_0142 or BWG_3087

6. Murein L,D-carboxypeptidase (murein5px3p) (periplasm) (MLDCP3App), EC 3.4.17.13
   H2O + two disacharide linked murein units, pentapeptide corsslinked tripeptide (A2pm->A2pm) (middle of chain) => two disacharide linked murein units, tripeptide crosslinked tripeptide (A2pm->A2pm) (middle of chain) + D-Alanyl-D-alanine  (periplasm)

7. Murein D,D-carboxypeptidase (murein5p5p) (periplasm) (MDDCP3pp), EC 3.4.16.4
   H2O + two linked disacharide pentapeptide murein units (uncrosslinked, middle of chain) => two linked disacharide pentapeptide and tetrapeptide murein units (uncrosslinked, middle of chain) + D-Alanine  (periplasm)
   Genes: BWG_0503 or BWG_2884 or BWG_0692 or BWG_1800

8. Murein D,D-carboxypeptidase (murein5p4p) (periplasm) (MDDCP4pp), EC 3.4.16.4
   H2O + two linked disacharide pentapeptide and tetrapeptide murein units (uncrosslinked, middle of chain) => D-Alanine + two linked disacharide tetrapeptide murein units (uncrosslinked, middle of chain)  (periplasm)
   Genes: BWG_0503 or BWG_2884 or BWG_0692 or BWG_1800

9. Murein L,D-carboxypeptidase (murein4p4p) (periplasm) (MLDCP1Bpp), EC 3.4.17.13
   two linked disacharide tetrapeptide murein units (uncrosslinked, middle of chain) + H2O => two linked disacharide tetrapeptide and tripeptide murein units (uncrosslinked, middle of chain) + D-Alanine  (periplasm)

10. Murein L,D-carboxypeptidase (murein4p3p) (periplasm) (MLDCP2Bpp), EC 3.4.17.13
   H2O + two linked disacharide tetrapeptide and tripeptide murein units (uncrosslinked, middle of chain) => two linked disacharide tripeptide murein units (uncrosslinked, middle of chain) + D-Alanine  (periplasm)

11. Murein L,D-carboxypeptidase (murein5p5p) (periplasm) (MLDCP2App), EC 3.4.17.13
   two linked disacharide pentapeptide murein units (uncrosslinked, middle of chain) + H2O => two linked disacharide pentapeptide and tripeptide murein units (uncrosslinked, middle of chain) + D-Alanyl-D-alanine  (periplasm)

12. Murein D,D-carboxypeptidase (murein5p3p) (periplasm) (MDDCP5pp), EC 3.4.16.4
   two linked disacharide pentapeptide and tripeptide murein units (uncrosslinked, middle of chain) + H2O => two linked disacharide tetrapeptide and tripeptide murein units (uncrosslinked, middle of chain) + D-Alanine  (periplasm)
   Genes: BWG_0503 or BWG_2884 or BWG_0692 or BWG_1800

13. Murein polymerizing transglycosylase 2 (three linked units) (MPTG2)
   two linked disacharide pentapeptide murein units (uncrosslinked, middle of chain) [periplasm] + Undecaprenyl-diphospho-N-acetylmuramoyl-(N-acetylglucosamine)-L-ala-D-glu-meso-2,6-diaminopimeloyl-D-ala-D-ala [cytosol] => Undecaprenyl diphosphate [cytosol] + H+ [cytosol] + three linked disacharide pentapeptide murein units (uncrosslinked, middle of chain) [periplasm]
   Genes: (BWG_3087 and BWG_0917) or (BWG_0142 and BWG_0917) or (BWG_0917 and BWG_2283)

14. Murein crosslinking transpeptidase 1A:(A2pm->D-ala) (periplasm) (MCTP2App)
   three linked disacharide pentapeptide murein units (uncrosslinked, middle of chain) => 2 D-Alanine + three disacharide linked murein units (pentapeptide crosslinked tetrapeptide (A2pm->D-ala) tetrapeptide corsslinked tetrapeptide (A2pm->D-ala)) (middle of chain)  (periplasm)
   Genes: BWG_0079 or BWG_0506 or BWG_3087 or BWG_0142

15. Murein D,D-carboxypeptidase (murein5px4px4p) (periplasm) (MDDCP2pp), EC 3.4.16.4
   three disacharide linked murein units (pentapeptide crosslinked tetrapeptide (A2pm->D-ala) tetrapeptide corsslinked tetrapeptide (A2pm->D-ala)) (middle of chain) + H2O => D-Alanine + three disacharide linked murein units (tetrapeptide crosslinked tetrapeptide (A2pm->D-ala) & tetrapeptide corsslinked tetrapeptide (A2pm->D-ala)) (middle of chain)  (periplasm)
   Genes: BWG_0503 or BWG_2884 or BWG_0692 or BWG_1800

Genes: BWG_0079, BWG_0506, BWG_0142, BWG_3087, BWG_0503, BWG_2884, BWG_0692, BWG_1800, BWG_0917, BWG_2283